AGORA 1.03 Trueperella pyogenes MS249: Vitamin B2 metabolism
Organism: Trueperella pyogenes MS249
6 reactions and 7 genes.

- proton + Nicotinamide adenine dinucleotide - reduced + Riboflavin => Nicotinamide adenine dinucleotide + Reduced riboflavin in the cytosol. flavin reductase (NAD) (EC 1.5.1.36, 1.5.1.41), encoded by g.215043.CDS.1453.
- ATP + GTP => AMP + Guanosine 3-diphosphate 5-triphosphate + proton in the cytosol. GTP diphosphokinase (EC 2.7.6.5), encoded by g.215043.CDS.1348.
- Water + NMN => hydrogenphosphate + N-Ribosylnicotinamide in the cytosol. 5-Nucleotidase (dTMP) (EC 3.1.3.35, 3.1.3.5, 3.1.3.89), encoded by g.215043.CDS.695 or g.215043.CDS.553 or g.215043.CDS.1269.
- ATP + Riboflavin => ADP + FMN + proton in the cytosol. Riboflavin Kinase (EC 2.7.1.26), encoded by g.215043.CDS.43 and g.215043.CDS.43.
- ATP + FMN + proton => Flavin adenine dinucleotide oxidized + Diphosphate in the cytosol. FMN Adenylyltransferase (EC 2.7.7.2), encoded by g.215043.CDS.43 and g.215043.CDS.43.
- FMN + proton + Nicotinamide adenine dinucleotide - reduced => Reduced FMN + Nicotinamide adenine dinucleotide in the cytosol. FMN reductase (EC 1.5.1.-, 1.5.1.36, 1.5.1.39), encoded by g.215043.CDS.1378.

Genes: g.215043.CDS.1453, g.215043.CDS.43, g.215043.CDS.1378, g.215043.CDS.1348, g.215043.CDS.695, g.215043.CDS.553, g.215043.CDS.1269